One subsystem of KBase model GCF_000746645.1, a genome-scale metabolic model of Acinetobacter baumannii: 16 reactions and 16 genes.
The model file names no subsystems; reactions are grouped by the subsystem or pathway that their identifiers have in BiGG, VMH, KEGG or MetaCyc, so a group may be only a fragment of its pathway.

- Acetyl-CoA + L-Serine → CoA + O-Acetyl-L-serine in the cytosol. acetyl-CoA:L-serine O-acetyltransferase (EC 2.3.1.30), encoded by IX87_RS02820 and IX87_RS03125.
- H2S + O-Acetyl-L-serine → Acetate + L-Cysteine in the cytosol. O3-acetyl-L-serine:hydrogen-sulfide 2-amino-2-carboxyethyltransferase (EC 2.5.1.47, 2.5.1.65), encoded by IX87_RS15160 or IX87_RS17045.
- H2O + L-Cysteine → NH3 + Pyruvate + H+ + H2S in the cytosol. L-Cysteine hydrogen-sulfide-lyase (deaminating; pyruvate-forming) (EC 4.1.99.1, 4.4.1.1, 4.4.1.28), encoded by IX87_RS11880.
- H2S + O-Succinyl-L-homoserine → Succinate + Homocysteine in the cytosol. O4-succinyl-L-homoserine:hydrogen sulfide S-(3-amino-3-carboxypropyl)transferase (EC 2.5.1.-, 2.5.1.48), encoded by IX87_RS18925 and IX87_RS12695.
- S-Adenosyl-L-methionine + Homocysteine ⇌ S-Adenosyl-homocysteine + L-Methionine + H+ in the cytosol. S-Adenosyl-L-methionine:L-homocysteine S-methyltransferase (EC 2.1.1.10), encoded by IX87_RS00885.
- H2O + S-Adenosyl-homocysteine ⇌ Adenine + S-Ribosylhomocysteine in the cytosol. S-Adenosyl-L-homocysteine homocysteinylribohydrolase (EC 3.2.2.9), encoded by IX87_RS14390.
- H2O + 5-Methylthioadenosine ⇌ Adenine + 5-Methylthio-D-ribose in the cytosol. Methylthioadenosine methylthioribohydrolase (EC 3.2.2.16, 3.2.2.9), encoded by IX87_RS14390.
- H2O + S-Adenosyl-homocysteine ⇌ Homocysteine + Adenosine in the cytosol. S-Adenosyl-L-homocysteine hydrolase (EC 3.3.1.1), encoded by IX87_RS07845.
- Homocysteine + 5-Methyltetrahydropteroyltri-L-glutamate ⇌ L-Methionine + Tetrahydropteroyltri-L-glutamate in the cytosol. 5-Methyltetrahydropteroyltri-L-glutamate:L-homocysteine S-methyltransferase (EC 2.1.1.14), encoded by IX87_RS17600.
- H2O + ATP + L-Methionine → Phosphate + PPi + S-Adenosyl-L-methionine + H+ in the cytosol. ATP:L-methionine S-adenosyltransferase (EC 2.5.1.6), encoded by IX87_RS02450.
- H2O + L-Methionine + trdox ⇌ L-Methionine S-oxide + trdrd in the cytosol. L-methionine:oxidized-thioredoxin S-oxidoreductase (EC 1.8.4.13, 1.8.4.14), encoded by IX87_RS16550.
- H2S2O3 + O-Acetyl-L-homoserine + trdrd → Acetate + H+ + Sulfite + Homocysteine + trdox in the cytosol. O-acetyl-L-homoserine acetate-lyase (L-homocysteine forming), encoded by IX87_RS18925 and IX87_RS12695.
- Homocysteine + 5-Methyltetrahydrofolate ⇌ L-Methionine + Tetrahydrofolate in the cytosol. 5-Methyltetrahydrofolate:L-homocysteine S-methyltransferase (EC 2.1.1.13), encoded by IX87_RS00635.
- L-Glutamate + 4-methylthio 2-oxobutyrate ⇌ 2-Oxoglutarate + L-Methionine in the cytosol. 2-keto-4-methylthiobutyrate transamination (EC 2.6.1.5, 2.6.1.57), encoded by IX87_RS13620.
- H2S + O-Acetyl-L-homoserine → Acetate + Homocysteine in the cytosol. O-acetyl-L-homoserine:hydrogen sulfide S-(3-amino-3-carboxypropyl)transferase (EC 2.5.1.49, 4.2.99.10), encoded by IX87_RS18925 and IX87_RS12695.
- Acetyl-CoA + L-Homoserine → CoA + O-Acetyl-L-homoserine in the cytosol. Acetyl-CoA:L-homoserine O-acetyltransferase (EC 2.3.1.31), encoded by IX87_RS16635.

Genes: IX87_RS02820, IX87_RS03125, IX87_RS14390, IX87_RS00885, IX87_RS15160, IX87_RS17045, IX87_RS18925, IX87_RS12695, IX87_RS17600, IX87_RS11880, IX87_RS02450, IX87_RS16550, IX87_RS16635, IX87_RS13620, IX87_RS00635, IX87_RS07845

Subsystem: Cysteine and methionine metabolism